Organism: Saccharomyces cerevisiae
Category: Metabolite Pathway / Metabolic

## Summary
The biosynthesis of cardiolipin (CL) begins in the endoplasmic reticulum. Glycerone phosphate interacts with an NADPH resulting in the release of NADP and glycerol 3-phosphate. Glycerol 3-phosphate reacts with glycerol-3-phosphate O-acyltransferase resulting in the release of 1-acyl-sn-glycerol 3-phosphate (lysophosphatidic acid or LysoPA). The resulting compound reacts with an acyl-CoA via lysophosphatidate acyltransferase, resulting in the release of a phosphatidic acid (PA or 1,2-diacyl-sn-glycerol 3-phosphate). Phosphatidic acid is transported to the mitochondrial outer membrane. Once in, it gets transported into the mitochondrial inner membrane. The phosphatidic acid reacts with cytidine triphosphate through a phosphatidate cytidyltransferase resulting in the release of a CDP-diacylglycerol (CDP-DG). The resulting compound reacts with a glycerol 3-phosphate through a CDP-diacylglycerol-glycerol-3-phosphate 3-phosphatidyltransferase resulting in the release of cytidine monophosphate and phosphatidylglycerophosphate (PGP). PGP reacts with phosphatidylglycerophosphatase GEP4 resulting in the release of phosphatidylglycerol (PG). PG reacts with a CDP-DG through a cardiolipin synthase resulting in the release of CL and cytidine monophosphate. Cardiolipin remodelling begins with the removal of an acyl chain to form 1-monolysocardiolipin (1-MLCL) via the lipase Cld1p. This is followed by the enzyme Taz1p transferring an acyl chain from a phospholipid (e.g. phosphatidylcholine) to reform cardiolipin.

## Reactions and transport
1. Hydrogen Ion + Glycerone phosphate + NADPH => NADP + Glycerol 3-phosphate
2. (2E)-Hexadecenoyl-CoA + Glycerol 3-phosphate => Coenzyme A + 1-palmitoylglycerol 3-phosphate; catalyst: Glycerol-3-phosphate O-acyltransferase (GPT2, SCT1)
3. Palmityl-CoA + 1-palmitoylglycerol 3-phosphate => Coenzyme A + PA(10:0/15:0); catalyst: oleoyl-CoA: lysophosphatidate acyltransferase (LOA1, ALE1, TGL4, SLC1, TGL5)
4. Transport: PA(10:0/15:0) [Endoplasmic Reticulum] => PA(10:0/15:0) [Mitochondrial Outer Membrane]; transporter: ERMES COMPLEX (MMM1, MDM12, MDM10, MDM34)
5. Transport: PA(10:0/15:0) [Mitochondrial Outer Membrane] => PA(10:0/15:0) [Inner Membrane]; transporter: Ups1/Mdm35p heterodimer (UPS1, MDM35)
6. PA(10:0/15:0) + Cytidine triphosphate + Hydrogen Ion => CDP-DG(10:0/15:0) + Pyrophosphate; catalyst: Phosphatidate cytidylyltransferase (CDS1, TAM41); EC 2.7.7.41
7. CDP-DG(10:0/15:0) + Glycerol 3-phosphate => Cytidine monophosphate + PGP(16:0/16:0) + Hydrogen Ion; catalyst: CDP-diacylglycerol--glycerol-3-phosphate 3-phosphatidyltransferase (PGS1); EC 2.7.8.5
8. Water + PGP(16:0/16:0) => PG(16:0/16:0) + Phosphate; catalyst: Phosphatidylglycerophosphatase GEP4, mitochondrial (GEP4); EC 3.1.3.27
9. CDP-DG(22:0/25:1(11Z)) + PG(16:0/16:0) => Cytidine monophosphate + Hydrogen Ion + CL(10:0/15:0/22:0/25:1(11Z)); catalyst: Cardiolipin synthase (CMP-forming) (CRD1); EC 2.7.8.41
10. CL(10:0/15:0/22:0/25:1(11Z)) => CL(10:0/15:0/22:0/25:1(11Z)) (the change is not specified)
11. CL(10:0/15:0/22:0/25:1(11Z)) => 1-MLCL(0:0/10:0/15:0/22:0); catalyst: lipase Cldp1 (CENPK1137D_3078)
12. 1-MLCL(0:0/10:0/15:0/22:0) => 2-MLCL(10:0/15:0/22:0/0:0)
13. 2-MLCL(10:0/15:0/22:0/0:0) => 2-MLCL(10:0/15:0/22:0/0:0) (the change is not specified)
14. 2-MLCL(10:0/15:0/22:0/0:0) => CL(10:0/15:0/22:0/25:1(11Z)); catalyst: transacylase Taz1p (CENPK1137D_1833)

## Proteins
Glycerol-3-phosphate O-acyltransferase 2 (GPT2, P36148); Glycerol-3-phosphate O-acyltransferase 1 (SCT1, P32784); acyl-CoA:lyso-phospholipid acyltransferase (ALE1, Q08548); Probable 1-acyl-sn-glycerol-3-phosphate acyltransferase (SLC1, P33333); Lipase 4 (TGL4, P36165); Lysophosphatidic acid:oleoyl-CoA acyltransferase 1 (LOA1, Q06508); Lipase 5 (TGL5, Q12043); CDP-diacylglycerol--glycerol-3-phosphate 3-phosphatidyltransferase (PGS1, P25578); Phosphatidate cytidylyltransferase, mitochondrial (TAM41, P53230); Phosphatidylglycerophosphatase GEP4, mitochondrial (GEP4, P38812); Protein UPS1, mitochondrial (UPS1, Q05776); Mitochondrial distribution and morphology protein 34 (MDM34, P53083); Phosphatidate cytidylyltransferase (CDS1, P38221); Mitochondrial distribution and morphology protein 35 (MDM35, O60200); Maintenance of mitochondrial morphology protein 1 (MMM1, P41800); Mitochondrial distribution and morphology protein 10 (MDM10, P18409); Mitochondrial distribution and morphology protein 12 (MDM12, Q92328); Cardiolipin synthase (CMP-forming) (CRD1, Q07560); lipase Cldp1 (CENPK1137D_3078, N1P9W4); transacylase Taz1p (CENPK1137D_1833, N1NWI7)

## Metabolites
(2E)-Hexadecenoyl-CoA; 1-MLCL(0:0/10:0/15:0/22:0); 1-palmitoylglycerol 3-phosphate; 2-MLCL(10:0/15:0/22:0/0:0); CDP-DG(10:0/15:0); CDP-DG(22:0/25:1(11Z)); CL(10:0/15:0/22:0/25:1(11Z)); Coenzyme A; Cytidine monophosphate; Cytidine triphosphate; Glycerol 3-phosphate; Glycerone phosphate; Hydrogen Ion; NADP; NADPH; PA(10:0/15:0); PG(16:0/16:0); PGP(16:0/16:0); Palmityl-CoA; Phosphate; Pyrophosphate; Water

## References
PMID 8196651, PMID 7961476, PMID 15210723, PMID 7476212, PMID 8789261, PMID 9169874, PMID 11544256, PMID 8196765, PMID 24374639, PMID 7608137, PMID 1332308, PMID 8972579, PMID 8203164

Pathway: Cardiolipin Biosynthesis CL(10:0/15:0/22:0/25:1(11Z)) (SMP0004085, PW004883)